AGORA2 Bacillus thuringiensis BMB171: Peptide metabolism
Organism: Bacillus thuringiensis BMB171
18 reactions and 7 genes.

- L-alanyl-L-aspartate + Water <-> L-alanine + L-aspartate in the cytosol. Hydrolysis of L-alanyl-L-aspartate (EC 3.4.11.23), encoded by (BMB171_RS00760 or BMB171_RS26760 or BMB171_RS07945) or BMB171_RS24570 or (BMB171_RS20885 or BMB171_RS19220) or BMB171_RS12080.
- L-alanyl-L-glutamine + Water <-> L-alanine + L-glutamine in the cytosol. Hydrolysis of L-alanyl-L-glutamine (EC 3.4.11.23), encoded by (BMB171_RS26760 or BMB171_RS07945 or BMB171_RS00760) or BMB171_RS24570 or (BMB171_RS19220 or BMB171_RS20885) or BMB171_RS12080.
- L-alanyl-L-glutamate + Water <-> L-alanine + L-glutamate in the cytosol. Hydrolysis of L-alanyl-L-glutamate (EC 3.4.11.23), encoded by (BMB171_RS07945 or BMB171_RS26760 or BMB171_RS00760) or BMB171_RS24570 or (BMB171_RS20885 or BMB171_RS19220) or BMB171_RS12080.
- L-alanylglycine + Water <-> L-alanine + Glycine in the cytosol. Hydrolysis of L-alanylglycine (EC 3.4.11.23), encoded by (BMB171_RS26760 or BMB171_RS07945 or BMB171_RS00760) or BMB171_RS24570 or (BMB171_RS19220 or BMB171_RS20885) or BMB171_RS12080.
- L-alanyl-L-histidine + Water <-> L-alanine + L-histidine in the cytosol. Hydrolysis of L-alanyl-L-histidine (EC 3.4.11.23), encoded by (BMB171_RS00760 or BMB171_RS07945 or BMB171_RS26760) or BMB171_RS24570 or (BMB171_RS20885 or BMB171_RS19220) or BMB171_RS12080.
- L-alanyl-L-leucine + Water <-> L-alanine + L-leucine in the cytosol. Hydrolysis of L-alanyl-L-leucine (EC 3.4.11.23), encoded by (BMB171_RS26760 or BMB171_RS07945 or BMB171_RS00760) or BMB171_RS24570 or (BMB171_RS20885 or BMB171_RS19220) or BMB171_RS12080.
- L-alanyl-L-threonine + Water <-> L-alanine + L-threonine in the cytosol. Hydrolysis of L-alanyl-L-threonine (EC 3.4.11.23), encoded by (BMB171_RS26760 or BMB171_RS07945 or BMB171_RS00760) or BMB171_RS24570 or (BMB171_RS19220 or BMB171_RS20885) or BMB171_RS12080.
- Water + L-methionyl-L-alanine <-> L-alanine + L-methionine in the cytosol. Hydrolysis of L-methionyl-L-alanine (EC 3.4.11.23), encoded by (BMB171_RS26760 or BMB171_RS07945 or BMB171_RS00760) or BMB171_RS24570 or (BMB171_RS19220 or BMB171_RS20885) or BMB171_RS12080.
- Glycyl-L-methionine + Water <-> Glycine + L-methionine in the cytosol. Hydrolysis of Glycyl-L-methionine (EC 3.4.11.23), encoded by (BMB171_RS00760 or BMB171_RS26760 or BMB171_RS07945) or BMB171_RS24570 or (BMB171_RS20885 or BMB171_RS19220) or BMB171_RS12080.
- Glycyl-L-asparagine + Water <-> L-asparagine + Glycine in the cytosol. Hydrolysis of Glycyl-L-asparagine (EC 3.4.11.23), encoded by (BMB171_RS26760 or BMB171_RS07945 or BMB171_RS00760) or BMB171_RS24570 or (BMB171_RS19220 or BMB171_RS20885) or BMB171_RS12080.
- Glycyl-L-aspartate + Water <-> L-aspartate + Glycine in the cytosol. Hydrolysis of Glycyl-L-aspartate (EC 3.4.11.23), encoded by (BMB171_RS07945 or BMB171_RS26760 or BMB171_RS00760) or BMB171_RS24570 or (BMB171_RS19220 or BMB171_RS20885) or BMB171_RS12080.
- Glycyl-L-glutamine + Water <-> L-glutamine + Glycine in the cytosol. Hydrolysis of Glycyl-L-glutamine (EC 3.4.11.23), encoded by (BMB171_RS00760 or BMB171_RS26760 or BMB171_RS07945) or BMB171_RS24570 or (BMB171_RS19220 or BMB171_RS20885) or BMB171_RS12080.
- Glycyl-L-glutamate + Water <-> L-glutamate + Glycine in the cytosol. Hydrolysis of Glycyl-L-glutamate (EC 3.4.11.23), encoded by (BMB171_RS00760 or BMB171_RS26760 or BMB171_RS07945) or BMB171_RS24570 or (BMB171_RS20885 or BMB171_RS19220) or BMB171_RS12080.
- Glycylleucine + Water <-> Glycine + L-leucine in the cytosol. Hydrolysis of Glycylleucine (EC 3.4.11.2), encoded by (BMB171_RS07945 or BMB171_RS26760 or BMB171_RS00760) or BMB171_RS24570 or (BMB171_RS20885 or BMB171_RS19220) or BMB171_RS12080.
- Glycylphenylalanine + Water <-> Glycine + L-phenylalanine in the cytosol. Hydrolysis of Glycylphenylalanine (EC 3.4.11.2), encoded by (BMB171_RS26760 or BMB171_RS07945 or BMB171_RS00760) or BMB171_RS24570 or (BMB171_RS20885 or BMB171_RS19220) or BMB171_RS12080.
- Glycylproline + Water <-> Glycine + L-proline in the cytosol. Hydrolysis of Prolylglycine (EC 3.4.13.18), encoded by (BMB171_RS26760 or BMB171_RS07945 or BMB171_RS00760) or BMB171_RS24570 or (BMB171_RS19220 or BMB171_RS20885) or BMB171_RS12080.
- Glycyl-L-tyrosine + Water <-> Glycine + L-tyrosine in the cytosol. Hydrolysis of Glycyl-L-tyrosine (EC 3.4.11.23), encoded by (BMB171_RS26760 or BMB171_RS07945 or BMB171_RS00760) or BMB171_RS24570 or (BMB171_RS20885 or BMB171_RS19220) or BMB171_RS12080.
- Gly-Cys + Water -> L-cysteine + Glycine in the cytosol. Gly-Cys aminopeptidase, encoded by (BMB171_RS07945 or BMB171_RS26760 or BMB171_RS00760) or BMB171_RS24570 or (BMB171_RS20885 or BMB171_RS19220) or BMB171_RS12080.